Pathway: Other glycan degradation - Mesorhizobium sp. Pch-S
KEGG pathway mesp00511
Organism: Mesorhizobium sp. Pch-S (Prokaryotes > Bacteria > Alphaproteobacteria > Mesorhizobium)
Genes are placed on KEGG's reference pathway by orthology. The organism may not use every step.
Class: Metabolism > Glycan biosynthesis and metabolism

## Genes
C1M53_21850: beta-N-acetylhexosaminidase [K12373; EC 3.2.1.52]
C1M53_14750: beta-mannosidase [K01192; EC 3.2.1.25]
